A KEGG organism pathway
Organism: Aggregatibacter sp. oral taxon 513 (Prokaryotes > Bacteria > other Gammaproteobacteria > Aggregatibacter) (part 1 of 5)
Derived from the reference map by orthology, which does not show that the pathway is active here.

## Reaction sequence 1
Step 1: Acetyl-[acyl-carrier protein] + Malonyl-[acyl-carrier protein] <=> Acetoacetyl-[acp]. Acetyl-[acyl-carrier protein] + Malonyl-[acyl-carrier protein] <=> Acetoacetyl-[acp] + CO2 + Acyl-carrier protein (R04355, EC 2.3.1.179, 2.3.1.41). Catalysed by 3-oxoacyl-[acyl-carrier-protein] synthase I: J5A60_00970, J5A60_00995, fabB (J5A60_02720); 3-oxoacyl-[acyl-carrier-protein] synthase II: J5A60_00985.
Step 2: Acetoacetyl-[acp] <=> (3R)-3-Hydroxybutanoyl-[acyl-carrier protein]. (3R)-3-Hydroxybutanoyl-[acyl-carrier protein] + NADP+ <=> Acetoacetyl-[acp] + NADPH + H+ (R04533, EC 1.1.1.100). Catalysed by 3-oxoacyl-[acyl-carrier protein] reductase: fabG (J5A60_00980), fabG (J5A60_01665).
Step 3: (3R)-3-Hydroxybutanoyl-[acyl-carrier protein] <=> But-2-enoyl-[acyl-carrier protein]. (3R)-3-Hydroxybutanoyl-[acyl-carrier protein] <=> But-2-enoyl-[acyl-carrier protein] + H2O (R04428, EC 4.2.1.59). Catalysed by 3-hydroxyacyl-[acyl-carrier protein] dehydratase / trans-2-decenoyl-[acyl-carrier protein] isomerase: fabA (J5A60_05020); 3-hydroxyacyl-[acyl-carrier-protein] dehydratase: fabZ (J5A60_01500).
Step 4: But-2-enoyl-[acyl-carrier protein] <=> Butyryl-[acp]. Butyryl-[acp] + NAD+ <=> But-2-enoyl-[acyl-carrier protein] + NADH + H+ (R04429, EC 1.3.1.9). Catalysed by enoyl-[acyl-carrier protein] reductase I: J5A60_06175, J5A60_06205. Alternatively: Butyryl-[acp] + NADP+ <=> But-2-enoyl-[acyl-carrier protein] + NADPH + H+ (R04430, EC 1.3.1.10). Catalysed by enoyl-[acyl-carrier protein] reductase I: J5A60_06175, J5A60_06205.
Step 5: Butyryl-[acp] + Malonyl-[acyl-carrier protein] <=> 3-Oxohexanoyl-[acp]. Butyryl-[acp] + Malonyl-[acyl-carrier protein] <=> 3-Oxohexanoyl-[acp] + CO2 + Acyl-carrier protein (R04952, EC 2.3.1.179, 2.3.1.41). Catalysed by 3-oxoacyl-[acyl-carrier-protein] synthase I: J5A60_00970, J5A60_00995, fabB; 3-oxoacyl-[acyl-carrier-protein] synthase II: J5A60_00985.
Step 6: 3-Oxohexanoyl-[acp] <=> (3R)-3-Hydroxyhexanoyl-[acyl-carrier protein]. (3R)-3-Hydroxyhexanoyl-[acyl-carrier protein] + NADP+ <=> 3-Oxohexanoyl-[acp] + NADPH + H+ (R04953, EC 1.1.1.100). Catalysed by 3-oxoacyl-[acyl-carrier protein] reductase: fabG.
Step 7: (3R)-3-Hydroxyhexanoyl-[acyl-carrier protein] <=> trans-Hex-2-enoyl-[acp]. (3R)-3-Hydroxyhexanoyl-[acyl-carrier protein] <=> trans-Hex-2-enoyl-[acp] + H2O (R04954, EC 4.2.1.59). Catalysed by 3-hydroxyacyl-[acyl-carrier protein] dehydratase / trans-2-decenoyl-[acyl-carrier protein] isomerase: fabA; 3-hydroxyacyl-[acyl-carrier-protein] dehydratase: fabZ.
Step 8: trans-Hex-2-enoyl-[acp] <=> Hexanoyl-[acp]. Hexanoyl-[acp] + NAD+ <=> trans-Hex-2-enoyl-[acp] + NADH + H+ (R04955, EC 1.3.1.9). Catalysed by enoyl-[acyl-carrier protein] reductase I: J5A60_06175, J5A60_06205. Alternatively: Hexanoyl-[acp] + NADP+ <=> trans-Hex-2-enoyl-[acp] + NADPH + H+ (R04956, EC 1.3.1.10). Catalysed by enoyl-[acyl-carrier protein] reductase I: J5A60_06175, J5A60_06205.
Step 9: Hexanoyl-[acp] + Malonyl-[acyl-carrier protein] <=> 3-Oxooctanoyl-[acp]. Hexanoyl-[acp] + Malonyl-[acyl-carrier protein] <=> 3-Oxooctanoyl-[acp] + CO2 + Acyl-carrier protein (R04957, EC 2.3.1.179, 2.3.1.41). Catalysed by 3-oxoacyl-[acyl-carrier-protein] synthase I: J5A60_00970, J5A60_00995, fabB; 3-oxoacyl-[acyl-carrier-protein] synthase II: J5A60_00985.
Step 10: 3-Oxooctanoyl-[acp] <=> (3R)-3-Hydroxyoctanoyl-[acyl-carrier protein]. (3R)-3-Hydroxyoctanoyl-[acyl-carrier protein] + NADP+ <=> 3-Oxooctanoyl-[acp] + NADPH + H+ (R04536, EC 1.1.1.100). Catalysed by 3-oxoacyl-[acyl-carrier protein] reductase: fabG.
Step 11: (3R)-3-Hydroxyoctanoyl-[acyl-carrier protein] <=> trans-Oct-2-enoyl-[acp]. (3R)-3-Hydroxyoctanoyl-[acyl-carrier protein] <=> trans-Oct-2-enoyl-[acp] + H2O (R04537, EC 4.2.1.59). Catalysed by 3-hydroxyacyl-[acyl-carrier protein] dehydratase / trans-2-decenoyl-[acyl-carrier protein] isomerase: fabA; 3-hydroxyacyl-[acyl-carrier-protein] dehydratase: fabZ.
Step 12: trans-Oct-2-enoyl-[acp] <=> Octanoyl-[acp]. Octanoyl-[acp] + NAD+ <=> trans-Oct-2-enoyl-[acp] + NADH + H+ (R04958, EC 1.3.1.9). Catalysed by enoyl-[acyl-carrier protein] reductase I: J5A60_06175, J5A60_06205. Alternatively: Octanoyl-[acp] + NADP+ <=> trans-Oct-2-enoyl-[acp] + NADPH + H+ (R04959, EC 1.3.1.10). Catalysed by enoyl-[acyl-carrier protein] reductase I: J5A60_06175, J5A60_06205.
Step 13: Octanoyl-[acp] + Malonyl-[acyl-carrier protein] <=> 3-Oxodecanoyl-[acp]. Octanoyl-[acp] + Malonyl-[acyl-carrier protein] <=> 3-Oxodecanoyl-[acp] + CO2 + Acyl-carrier protein (R04960, EC 2.3.1.179, 2.3.1.41). Catalysed by 3-oxoacyl-[acyl-carrier-protein] synthase I: J5A60_00970, J5A60_00995, fabB; 3-oxoacyl-[acyl-carrier-protein] synthase II: J5A60_00985.
Step 14: 3-Oxodecanoyl-[acp] <=> (3R)-3-Hydroxydecanoyl-[acyl-carrier protein]. (3R)-3-Hydroxydecanoyl-[acyl-carrier protein] + NADP+ <=> 3-Oxodecanoyl-[acp] + NADPH (R04534, EC 1.1.1.100). Catalysed by 3-oxoacyl-[acyl-carrier protein] reductase: fabG.
Step 15: (3R)-3-Hydroxydecanoyl-[acyl-carrier protein] <=> trans-Dec-2-enoyl-[acp]. (3R)-3-Hydroxydecanoyl-[acyl-carrier protein] <=> trans-Dec-2-enoyl-[acp] + H2O (R04535, EC 4.2.1.59). Catalysed by 3-hydroxyacyl-[acyl-carrier protein] dehydratase / trans-2-decenoyl-[acyl-carrier protein] isomerase: fabA; 3-hydroxyacyl-[acyl-carrier-protein] dehydratase: fabZ.
Step 16: trans-Dec-2-enoyl-[acp] <=> Decanoyl-[acp]. Decanoyl-[acp] + NAD+ <=> trans-Dec-2-enoyl-[acp] + NADH + H+ (R04961, EC 1.3.1.9). Catalysed by enoyl-[acyl-carrier protein] reductase I: J5A60_06175, J5A60_06205. Alternatively: Decanoyl-[acp] + NADP+ <=> trans-Dec-2-enoyl-[acp] + NADPH + H+ (R04962, EC 1.3.1.10). Catalysed by enoyl-[acyl-carrier protein] reductase I: J5A60_06175, J5A60_06205.
Step 17: Decanoyl-[acp] + Malonyl-[acyl-carrier protein] <=> 3-Oxododecanoyl-[acp]. Decanoyl-[acp] + Malonyl-[acyl-carrier protein] <=> 3-Oxododecanoyl-[acp] + CO2 + Acyl-carrier protein (R04963, EC 2.3.1.179, 2.3.1.41). Catalysed by 3-oxoacyl-[acyl-carrier-protein] synthase I: J5A60_00970, J5A60_00995, fabB; 3-oxoacyl-[acyl-carrier-protein] synthase II: J5A60_00985.
Step 18: 3-Oxododecanoyl-[acp] <=> (3R)-3-Hydroxydodecanoyl-[acyl-carrier protein]. (3R)-3-Hydroxydodecanoyl-[acyl-carrier protein] + NADP+ <=> 3-Oxododecanoyl-[acp] + NADPH + H+ (R04964, EC 1.1.1.100). Catalysed by 3-oxoacyl-[acyl-carrier protein] reductase: fabG.
Step 19: (3R)-3-Hydroxydodecanoyl-[acyl-carrier protein] <=> trans-Dodec-2-enoyl-[acp]. (3R)-3-Hydroxydodecanoyl-[acyl-carrier protein] <=> trans-Dodec-2-enoyl-[acp] + H2O (R04965, EC 4.2.1.59). Catalysed by 3-hydroxyacyl-[acyl-carrier protein] dehydratase / trans-2-decenoyl-[acyl-carrier protein] isomerase: fabA; 3-hydroxyacyl-[acyl-carrier-protein] dehydratase: fabZ.
Step 20: trans-Dodec-2-enoyl-[acp] <=> Dodecanoyl-[acyl-carrier protein]. Dodecanoyl-[acyl-carrier protein] + NAD+ <=> trans-Dodec-2-enoyl-[acp] + NADH + H+ (R04724, EC 1.3.1.9). Catalysed by enoyl-[acyl-carrier protein] reductase I: J5A60_06175, J5A60_06205. Alternatively: Dodecanoyl-[acyl-carrier protein] + NADP+ <=> trans-Dodec-2-enoyl-[acp] + NADPH + H+ (R04725, EC 1.3.1.10). Catalysed by enoyl-[acyl-carrier protein] reductase I: J5A60_06175, J5A60_06205.
Step 21: Dodecanoyl-[acyl-carrier protein] + Malonyl-[acyl-carrier protein] <=> 3-Oxotetradecanoyl-[acp]. Dodecanoyl-[acyl-carrier protein] + Malonyl-[acyl-carrier protein] <=> 3-Oxotetradecanoyl-[acp] + CO2 + Acyl-carrier protein (R04726, EC 2.3.1.179, 2.3.1.41). Catalysed by 3-oxoacyl-[acyl-carrier-protein] synthase I: J5A60_00970, J5A60_00995, fabB; 3-oxoacyl-[acyl-carrier-protein] synthase II: J5A60_00985.
Step 22: 3-Oxotetradecanoyl-[acp] <=> (3R)-3-Hydroxytetradecanoyl-[acyl-carrier protein]. (3R)-3-Hydroxytetradecanoyl-[acyl-carrier protein] + NADP+ <=> 3-Oxotetradecanoyl-[acp] + NADPH + H+ (R04566, EC 1.1.1.100). Catalysed by 3-oxoacyl-[acyl-carrier protein] reductase: fabG.
Step 23: (3R)-3-Hydroxytetradecanoyl-[acyl-carrier protein] <=> trans-Tetradec-2-enoyl-[acp]. (3R)-3-Hydroxytetradecanoyl-[acyl-carrier protein] <=> trans-Tetradec-2-enoyl-[acp] + H2O (R04568, EC 4.2.1.59). Catalysed by 3-hydroxyacyl-[acyl-carrier protein] dehydratase / trans-2-decenoyl-[acyl-carrier protein] isomerase: fabA; 3-hydroxyacyl-[acyl-carrier-protein] dehydratase: fabZ.
Step 24: trans-Tetradec-2-enoyl-[acp] <=> Tetradecanoyl-[acp]. Tetradecanoyl-[acp] + NAD+ <=> trans-Tetradec-2-enoyl-[acp] + NADH + H+ (R04966, EC 1.3.1.9). Catalysed by enoyl-[acyl-carrier protein] reductase I: J5A60_06175, J5A60_06205. Alternatively: Tetradecanoyl-[acp] + NADP+ <=> trans-Tetradec-2-enoyl-[acp] + NADPH + H+ (R04967, EC 1.3.1.10). Catalysed by enoyl-[acyl-carrier protein] reductase I: J5A60_06175, J5A60_06205.
Step 25: Tetradecanoyl-[acp] + Malonyl-[acyl-carrier protein] <=> 3-Oxohexadecanoyl-[acp]. Tetradecanoyl-[acp] + Malonyl-[acyl-carrier protein] <=> 3-Oxohexadecanoyl-[acp] + CO2 + Acyl-carrier protein (R04968, EC 2.3.1.179, 2.3.1.41). Catalysed by 3-oxoacyl-[acyl-carrier-protein] synthase I: J5A60_00970, J5A60_00995, fabB; 3-oxoacyl-[acyl-carrier-protein] synthase II: J5A60_00985.
Step 26: 3-Oxohexadecanoyl-[acp] <=> (3R)-3-Hydroxypalmitoyl-[acyl-carrier protein]. (3R)-3-Hydroxypalmitoyl-[acyl-carrier protein] + NADP+ <=> 3-Oxohexadecanoyl-[acp] + NADPH + H+ (R04543, EC 1.1.1.100). Catalysed by 3-oxoacyl-[acyl-carrier protein] reductase: fabG.
Step 27: (3R)-3-Hydroxypalmitoyl-[acyl-carrier protein] <=> trans-Hexadec-2-enoyl-[acp]. (3R)-3-Hydroxypalmitoyl-[acyl-carrier protein] <=> trans-Hexadec-2-enoyl-[acp] + H2O (R04544, EC 4.2.1.59). Catalysed by 3-hydroxyacyl-[acyl-carrier protein] dehydratase / trans-2-decenoyl-[acyl-carrier protein] isomerase: fabA; 3-hydroxyacyl-[acyl-carrier-protein] dehydratase: fabZ.
Step 28: trans-Hexadec-2-enoyl-[acp] <=> Hexadecanoyl-[acp]. Hexadecanoyl-[acp] + NAD+ <=> trans-Hexadec-2-enoyl-[acp] + NADH + H+ (R04969, EC 1.3.1.9). Catalysed by enoyl-[acyl-carrier protein] reductase I: J5A60_06175, J5A60_06205. Alternatively: Hexadecanoyl-[acp] + NADP+ <=> trans-Hexadec-2-enoyl-[acp] + NADPH + H+ (R04970, EC 1.3.1.10). Catalysed by enoyl-[acyl-carrier protein] reductase I: J5A60_06175, J5A60_06205.

## Reaction sequence 2 (genes listed for only part of it)
Step 1: GTP <=> Formamidopyrimidine nucleoside triphosphate. GTP + H2O <=> Formamidopyrimidine nucleoside triphosphate (R00428, EC 3.5.4.16). Catalysed by GTP cyclohydrolase IA: folE (J5A60_04195).
Step 2: Formamidopyrimidine nucleoside triphosphate <=> 2,5-Diaminopyrimidine nucleoside triphosphate. Formamidopyrimidine nucleoside triphosphate + H2O <=> 2,5-Diaminopyrimidine nucleoside triphosphate + Formate (R05046, EC 3.5.4.16). Catalysed by GTP cyclohydrolase IA: folE.
Step 3: 2,5-Diaminopyrimidine nucleoside triphosphate <=> 2,5-Diamino-6-(5'-triphosphoryl-3',4'-trihydroxy-2'-oxopentyl)-amino-4-oxopyrimidine (R05048, EC 3.5.4.16). Catalysed by GTP cyclohydrolase IA: folE.
Step 4: 2,5-Diamino-6-(5'-triphosphoryl-3',4'-trihydroxy-2'-oxopentyl)-amino-4-oxopyrimidine <=> 7,8-Dihydroneopterin 3'-triphosphate. 7,8-Dihydroneopterin 3'-triphosphate + H2O <=> 2,5-Diamino-6-(5'-triphosphoryl-3',4'-trihydroxy-2'-oxopentyl)-amino-4-oxopyrimidine (R04639, EC 3.5.4.16). Catalysed by GTP cyclohydrolase IA: folE.
Step 5: 7,8-Dihydroneopterin 3'-triphosphate <=> Dihydroneopterin phosphate. 7,8-Dihydroneopterin 3'-triphosphate + H2O <=> Dihydroneopterin phosphate + Diphosphate (R04638, EC 3.6.1.67). Catalysed by dihydroneopterin triphosphate diphosphatase: nudB (J5A60_06595).
Step 6: Dihydroneopterin phosphate <=> 7,8-Dihydroneopterin. Reaction R04621. No gene is listed for this step.
Step 7: 7,8-Dihydroneopterin <=> 6-(Hydroxymethyl)-7,8-dihydropterin. 7,8-Dihydroneopterin <=> Glycolaldehyde + 6-(Hydroxymethyl)-7,8-dihydropterin (R03504, EC 4.1.2.25). Catalysed by 7,8-dihydroneopterin aldolase/epimerase/oxygenase: folB (J5A60_02010).
Step 8: 6-(Hydroxymethyl)-7,8-dihydropterin <=> 6-Hydroxymethyl-7,8-dihydropterin diphosphate. ATP + 6-(Hydroxymethyl)-7,8-dihydropterin <=> AMP + 6-Hydroxymethyl-7,8-dihydropterin diphosphate (R03503, EC 2.7.6.3). Catalysed by 2-amino-4-hydroxy-6-hydroxymethyldihydropteridine diphosphokinase: folK (J5A60_04150).
Step 9: From the product of step 7: 6-(Hydroxymethyl)-7,8-dihydropterin <=> Dihydropteroate. 6-(Hydroxymethyl)-7,8-dihydropterin + 4-Aminobenzoate <=> Dihydropteroate + H2O (R03066, EC 2.5.1.15). Catalysed by dihydropteroate synthase: folP (J5A60_03850).
Step 10: From the product of step 8: 6-Hydroxymethyl-7,8-dihydropterin diphosphate <=> Dihydropteroate. 6-Hydroxymethyl-7,8-dihydropterin diphosphate + 4-Aminobenzoate <=> Diphosphate + Dihydropteroate (R03067, EC 2.5.1.15). Catalysed by dihydropteroate synthase: folP.
Step 11: Dihydropteroate <=> Dihydrofolate. ATP + Dihydropteroate + L-Glutamate <=> ADP + Orthophosphate + Dihydrofolate (R02237, EC 6.3.2.12, 6.3.2.17). Catalysed by dihydrofolate synthase / folylpolyglutamate synthase: folC (J5A60_04365).
Step 12: Dihydrofolate <=> Tetrahydrofolate. Tetrahydrofolate + NAD+ <=> Dihydrofolate + NADH + H+ (R00936, EC 1.5.1.3). Catalysed by dihydrofolate reductase: folA (J5A60_01560). Alternatively: Tetrahydrofolate + NADP+ <=> Dihydrofolate + NADPH + H+ (R00939, EC 1.5.1.3). Catalysed by dihydrofolate reductase: folA.

## Reaction sequence 3
Step 1: 5-Phospho-alpha-D-ribose 1-diphosphate + L-Glutamine <=> 5-Phosphoribosylamine. 5-Phosphoribosylamine + Diphosphate + L-Glutamate <=> L-Glutamine + 5-Phospho-alpha-D-ribose 1-diphosphate + H2O (R01072, EC 2.4.2.14). Catalysed by amidophosphoribosyltransferase: purF (J5A60_04175).
Step 2: 5-Phosphoribosylamine <=> 5'-Phosphoribosylglycinamide. ATP + 5-Phosphoribosylamine + Glycine <=> ADP + Orthophosphate + 5'-Phosphoribosylglycinamide (R04144, EC 6.3.4.13). Catalysed by phosphoribosylamine---glycine ligase: purD (J5A60_06450).
Step 3: 5'-Phosphoribosylglycinamide <=> 5'-Phosphoribosyl-N-formylglycinamide. 10-Formyltetrahydrofolate + 5'-Phosphoribosylglycinamide <=> Tetrahydrofolate + 5'-Phosphoribosyl-N-formylglycinamide (R04325, EC 2.1.2.2). Catalysed by phosphoribosylglycinamide formyltransferase 1: purN (J5A60_08195). Alternatively: Formate + ATP + 5'-Phosphoribosylglycinamide <=> ADP + Orthophosphate + 5'-Phosphoribosyl-N-formylglycinamide (R06974, EC 6.3.1.21). Catalysed by phosphoribosylglycinamide formyltransferase 2: purT (J5A60_00200).
Step 4: 5'-Phosphoribosyl-N-formylglycinamide <=> 2-(Formamido)-N1-(5'-phosphoribosyl)acetamidine. ATP + 5'-Phosphoribosyl-N-formylglycinamide + L-Glutamine + H2O <=> ADP + Orthophosphate + 2-(Formamido)-N1-(5'-phosphoribosyl)acetamidine + L-Glutamate (R04463, EC 6.3.5.3). Catalysed by phosphoribosylformylglycinamidine synthase: purL (J5A60_01935).
Step 5: 2-(Formamido)-N1-(5'-phosphoribosyl)acetamidine <=> Aminoimidazole ribotide. ATP + 2-(Formamido)-N1-(5'-phosphoribosyl)acetamidine <=> ADP + Orthophosphate + Aminoimidazole ribotide (R04208, EC 6.3.3.1). Catalysed by phosphoribosylformylglycinamidine cyclo-ligase: purM (J5A60_08190).
Step 6: Aminoimidazole ribotide <=> 5-Carboxyamino-1-(5-phospho-D-ribosyl)imidazole. ATP + Aminoimidazole ribotide + HCO3- <=> ADP + Orthophosphate + 5-Carboxyamino-1-(5-phospho-D-ribosyl)imidazole (R07404, EC 6.3.4.18). Catalysed by 5-(carboxyamino)imidazole ribonucleotide synthase: purK (J5A60_04710).
Step 7: 5-Carboxyamino-1-(5-phospho-D-ribosyl)imidazole <=> 1-(5-Phospho-D-ribosyl)-5-amino-4-imidazolecarboxylate (R07405, EC 5.4.99.18). Catalysed by 5-(carboxyamino)imidazole ribonucleotide mutase: purE (J5A60_04705).
Step 8: 1-(5-Phospho-D-ribosyl)-5-amino-4-imidazolecarboxylate <=> 1-(5'-Phosphoribosyl)-5-amino-4-(N-succinocarboxamide)-imidazole. ATP + 1-(5-Phospho-D-ribosyl)-5-amino-4-imidazolecarboxylate + L-Aspartate <=> ADP + Orthophosphate + 1-(5'-Phosphoribosyl)-5-amino-4-(N-succinocarboxamide)-imidazole (R04591, EC 6.3.2.6). Catalysed by phosphoribosylaminoimidazole-succinocarboxamide synthase: J5A60_05975.
Step 9: 1-(5'-Phosphoribosyl)-5-amino-4-(N-succinocarboxamide)-imidazole <=> 1-(5'-Phosphoribosyl)-5-amino-4-imidazolecarboxamide. 1-(5'-Phosphoribosyl)-5-amino-4-(N-succinocarboxamide)-imidazole <=> Fumarate + 1-(5'-Phosphoribosyl)-5-amino-4-imidazolecarboxamide (R04559, EC 4.3.2.2). Catalysed by adenylosuccinate lyase: purB (J5A60_07815).
Step 10: 1-(5'-Phosphoribosyl)-5-amino-4-imidazolecarboxamide <=> 1-(5'-Phosphoribosyl)-5-formamido-4-imidazolecarboxamide. 10-Formyltetrahydrofolate + 1-(5'-Phosphoribosyl)-5-amino-4-imidazolecarboxamide <=> Tetrahydrofolate + 1-(5'-Phosphoribosyl)-5-formamido-4-imidazolecarboxamide (R04560, EC 2.1.2.3). Catalysed by phosphoribosylaminoimidazolecarboxamide formyltransferase / IMP cyclohydrolase: purH (J5A60_06455).
Step 11: 1-(5'-Phosphoribosyl)-5-formamido-4-imidazolecarboxamide <=> IMP. IMP + H2O <=> 1-(5'-Phosphoribosyl)-5-formamido-4-imidazolecarboxamide (R01127, EC 3.5.4.10). Catalysed by phosphoribosylaminoimidazolecarboxamide formyltransferase / IMP cyclohydrolase: purH.

## Reaction sequence 4
Step 1: beta-D-Glucose 6-phosphate <=> D-Glucono-1,5-lactone 6-phosphate. beta-D-Glucose 6-phosphate + NADP+ <=> D-Glucono-1,5-lactone 6-phosphate + NADPH + H+ (R02736, EC 1.1.1.363, 1.1.1.49). Catalysed by glucose-6-phosphate 1-dehydrogenase: J5A60_00380. Alternatively: beta-D-Glucose 6-phosphate + NAD+ <=> D-Glucono-1,5-lactone 6-phosphate + NADH + H+ (R10907, EC 1.1.1.363). Catalysed by glucose-6-phosphate 1-dehydrogenase: J5A60_00380.
Step 2: D-Glucono-1,5-lactone 6-phosphate <=> 6-Phospho-D-gluconate. D-Glucono-1,5-lactone 6-phosphate + H2O <=> 6-Phospho-D-gluconate (R02035, EC 3.1.1.31). Catalysed by 6-phosphogluconolactonase: pgl (J5A60_00385).
Step 3: 6-Phospho-D-gluconate <=> D-Ribulose 5-phosphate. 6-Phospho-D-gluconate + NADP+ <=> D-Ribulose 5-phosphate + CO2 + NADPH + H+ (R01528, EC 1.1.1.44). Catalysed by 6-phosphogluconate dehydrogenase: gnd (J5A60_00405). Alternatively: 6-Phospho-D-gluconate + NAD+ <=> D-Ribulose 5-phosphate + CO2 + NADH + H+ (R10221, EC 1.1.1.343). Catalysed by 6-phosphogluconate dehydrogenase: gnd.
Step 4: D-Ribulose 5-phosphate <=> D-Xylulose 5-phosphate (R01529, EC 5.1.3.1). Catalysed by ribulose-phosphate 3-epimerase: rpe (J5A60_09120).
Step 5: From the product of step 3: D-Ribulose 5-phosphate <=> D-Ribose 5-phosphate. D-Ribose 5-phosphate <=> D-Ribulose 5-phosphate (R01056, EC 5.3.1.6). Catalysed by ribose 5-phosphate isomerase A: rpiA (J5A60_07305).
Step 6: D-Ribose 5-phosphate + D-Xylulose 5-phosphate <=> Sedoheptulose 7-phosphate + D-Glyceraldehyde 3-phosphate. Sedoheptulose 7-phosphate + D-Glyceraldehyde 3-phosphate <=> D-Ribose 5-phosphate + D-Xylulose 5-phosphate (R01641, EC 2.2.1.1). Catalysed by transketolase: tkt (J5A60_08515).
Step 7: Sedoheptulose 7-phosphate + D-Glyceraldehyde 3-phosphate <=> D-Erythrose 4-phosphate + D-Fructose 6-phosphate (R08575, EC 2.2.1.2). Catalysed by transaldolase: tal (J5A60_08520).
Step 8: D-Erythrose 4-phosphate + D-Xylulose 5-phosphate <=> D-Fructose 6-phosphate + D-Glyceraldehyde 3-phosphate. D-Fructose 6-phosphate + D-Glyceraldehyde 3-phosphate <=> D-Erythrose 4-phosphate + D-Xylulose 5-phosphate (R01067, EC 2.2.1.1). Catalysed by transketolase: tkt.
Step 9: D-Fructose 6-phosphate <=> alpha-D-Glucose 6-phosphate. alpha-D-Glucose 6-phosphate <=> D-Fructose 6-phosphate (R13199, EC 5.3.1.9). Catalysed by glucose-6-phosphate isomerase: pgi (J5A60_05230).
Step 10: alpha-D-Glucose 6-phosphate <=> beta-D-Glucose 6-phosphate (R02739, EC 5.1.3.15, 5.3.1.9). Catalysed by glucose-6-phosphate 1-epimerase: J5A60_03705; glucose-6-phosphate isomerase: pgi.

## Reaction sequence 5
Step 1: Pyruvate <=> (S)-2-Acetolactate. (S)-2-Acetolactate + CO2 <=> 2 Pyruvate (R00226, EC 2.2.1.6). Catalysed by acetolactate synthase I/II/III large subunit: J5A60_01060, J5A60_05095; acetolactate synthase I/III small subunit: ilvN (J5A60_05100); acetolactate synthase II small subunit: ilvM (J5A60_01055).
Step 2: (S)-2-Acetolactate <=> 3-Hydroxy-3-methyl-2-oxobutanoic acid (R05071, EC 1.1.1.86). Catalysed by ketol-acid reductoisomerase: ilvC (J5A60_07510).
Step 3: 3-Hydroxy-3-methyl-2-oxobutanoic acid => (R)-2,3-Dihydroxy-3-methylbutanoate. (R)-2,3-Dihydroxy-3-methylbutanoate + NADP+ <=> 3-Hydroxy-3-methyl-2-oxobutanoic acid + NADPH + H+ (R04440, EC 1.1.1.86). Catalysed by ketol-acid reductoisomerase: ilvC.
  Alternative to steps 2-3: (S)-2-Acetolactate => (R)-2,3-Dihydroxy-3-methylbutanoate. (R)-2,3-Dihydroxy-3-methylbutanoate + NADP+ <=> (S)-2-Acetolactate + NADPH + H+ (R04439, EC 1.1.1.86). Catalysed by ketol-acid reductoisomerase: ilvC.
Step 4: (R)-2,3-Dihydroxy-3-methylbutanoate <=> 3-Methyl-2-oxobutanoic acid. (R)-2,3-Dihydroxy-3-methylbutanoate <=> 3-Methyl-2-oxobutanoic acid + H2O (R04441, EC 4.2.1.9). Catalysed by dihydroxy-acid dehydratase: ilvD (J5A60_01045).
Step 5: 3-Methyl-2-oxobutanoic acid <=> L-Valine. L-Valine + 2-Oxoglutarate <=> 3-Methyl-2-oxobutanoic acid + L-Glutamate (R01214, EC 2.6.1.42). Catalysed by branched-chain amino acid aminotransferase: J5A60_05405.
Step 6: New starting compound: 2-Oxobutanoate <=> (S)-2-Aceto-2-hydroxybutanoate. Pyruvate + 2-Oxobutanoate <=> (S)-2-Aceto-2-hydroxybutanoate + CO2 (R08648, EC 2.2.1.6). Catalysed by acetolactate synthase I/II/III large subunit: J5A60_01060, J5A60_05095; acetolactate synthase I/III small subunit: ilvN; acetolactate synthase II small subunit: ilvM.
Step 7: (S)-2-Aceto-2-hydroxybutanoate <=> (R)-3-Hydroxy-3-methyl-2-oxopentanoate (R05069, EC 1.1.1.86). Catalysed by ketol-acid reductoisomerase: ilvC.
Step 8: (R)-3-Hydroxy-3-methyl-2-oxopentanoate => (R)-2,3-Dihydroxy-3-methylpentanoate. (R)-2,3-Dihydroxy-3-methylpentanoate + NADP+ <=> (R)-3-Hydroxy-3-methyl-2-oxopentanoate + NADPH + H+ (R05068, EC 1.1.1.86). Catalysed by ketol-acid reductoisomerase: ilvC.
Step 9: (R)-2,3-Dihydroxy-3-methylpentanoate <=> (S)-3-Methyl-2-oxopentanoic acid. (R)-2,3-Dihydroxy-3-methylpentanoate <=> (S)-3-Methyl-2-oxopentanoic acid + H2O (R05070, EC 4.2.1.9). Catalysed by dihydroxy-acid dehydratase: ilvD.
Step 10: (S)-3-Methyl-2-oxopentanoic acid <=> L-Isoleucine. L-Isoleucine + 2-Oxoglutarate <=> (S)-3-Methyl-2-oxopentanoic acid + L-Glutamate (R02199, EC 2.6.1.42). Catalysed by branched-chain amino acid aminotransferase: J5A60_05405.

## Reaction sequence 6
Step 1: UDP-N-acetyl-alpha-D-glucosamine <=> UDP-3-O-(3-hydroxytetradecanoyl)-N-acetylglucosamine. (3R)-3-Hydroxytetradecanoyl-[acyl-carrier protein] + UDP-N-acetyl-alpha-D-glucosamine <=> Acyl-carrier protein + UDP-3-O-(3-hydroxytetradecanoyl)-N-acetylglucosamine (R04567, EC 2.3.1.129). Catalysed by UDP-N-acetylglucosamine acyltransferase: lpxA (J5A60_01505).
Step 2: UDP-3-O-(3-hydroxytetradecanoyl)-N-acetylglucosamine <=> UDP-3-O-(3-hydroxytetradecanoyl)-D-glucosamine. UDP-3-O-(3-hydroxytetradecanoyl)-N-acetylglucosamine + H2O <=> UDP-3-O-(3-hydroxytetradecanoyl)-D-glucosamine + Acetate (R04587, EC 3.5.1.108). Catalysed by UDP-3-O-[3-hydroxymyristoyl] N-acetylglucosamine deacetylase: lpxC (J5A60_02495).
Step 3: UDP-3-O-(3-hydroxytetradecanoyl)-D-glucosamine <=> UDP-2,3-bis(3-hydroxytetradecanoyl)glucosamine. UDP-3-O-(3-hydroxytetradecanoyl)-D-glucosamine + (3R)-3-Hydroxytetradecanoyl-[acyl-carrier protein] <=> UDP-2,3-bis(3-hydroxytetradecanoyl)glucosamine + Acyl-carrier protein (R04550, EC 2.3.1.191). Catalysed by UDP-3-O-[3-hydroxymyristoyl] glucosamine N-acyltransferase: lpxD (J5A60_01495).
Step 4: UDP-2,3-bis(3-hydroxytetradecanoyl)glucosamine <=> Lipid X. UDP-2,3-bis(3-hydroxytetradecanoyl)glucosamine + H2O <=> UMP + Lipid X (R04549, EC 3.6.1.54). Catalysed by UDP-2,3-diacylglucosamine hydrolase: lpxH (J5A60_07170).
Step 5: UDP-2,3-bis(3-hydroxytetradecanoyl)glucosamine + Lipid X <=> Lipid A disaccharide. UDP-2,3-bis(3-hydroxytetradecanoyl)glucosamine + Lipid X <=> UDP + Lipid A disaccharide (R04606, EC 2.4.1.182). Catalysed by lipid-A-disaccharide synthase: lpxB (J5A60_01510).
Step 6: Lipid A disaccharide <=> 2,3,2'3'-Tetrakis(3-hydroxytetradecanoyl)-D-glucosaminyl-1,6-beta-D-glucosamine 1,4'-bisphosphate. ATP + Lipid A disaccharide <=> ADP + 2,3,2'3'-Tetrakis(3-hydroxytetradecanoyl)-D-glucosaminyl-1,6-beta-D-glucosamine 1,4'-bisphosphate (R04657, EC 2.7.1.130). Catalysed by tetraacyldisaccharide 4'-kinase: lpxK (J5A60_04125).
Step 7: 2,3,2'3'-Tetrakis(3-hydroxytetradecanoyl)-D-glucosaminyl-1,6-beta-D-glucosamine 1,4'-bisphosphate <=> 3-Deoxy-D-manno-octulosonyl-lipid IV(A). 2,3,2'3'-Tetrakis(3-hydroxytetradecanoyl)-D-glucosaminyl-1,6-beta-D-glucosamine 1,4'-bisphosphate + CMP-3-deoxy-D-manno-octulosonate <=> 3-Deoxy-D-manno-octulosonyl-lipid IV(A) + CMP (R04658, EC 2.4.99.12). Catalysed by 3-deoxy-D-manno-octulosonic-acid transferase: waaA (J5A60_00850).
Step 8: 3-Deoxy-D-manno-octulosonyl-lipid IV(A) <=> KDO2-lipid IVA. 3-Deoxy-D-manno-octulosonyl-lipid IV(A) + CMP-3-deoxy-D-manno-octulosonate <=> KDO2-lipid IVA + CMP (R05074, EC 2.4.99.13). Catalysed by 3-deoxy-D-manno-octulosonic-acid transferase: waaA.
Step 9: KDO2-lipid IVA <=> Lauroyl-KDO2-lipid IV(A). Dodecanoyl-[acyl-carrier protein] + KDO2-lipid IVA <=> Lauroyl-KDO2-lipid IV(A) + Acyl-carrier protein (R05146, EC 2.3.1.241). Catalysed by Kdo2-lipid IVA lauroyltransferase/acyltransferase: J5A60_05510.
Step 10: Lauroyl-KDO2-lipid IV(A) <=> KDO2-lipid A. Tetradecanoyl-[acp] + Lauroyl-KDO2-lipid IV(A) <=> KDO2-lipid A + Acyl-carrier protein (R05075, EC 2.3.1.243). Catalysed by lauroyl-Kdo2-lipid IVA myristoyltransferase: lpxM (J5A60_03335).

## Reaction sequence 7 (genes listed for only part of it)
Step 1: L-Aspartate <=> 4-Phospho-L-aspartate. ATP + L-Aspartate <=> ADP + 4-Phospho-L-aspartate (R00480, EC 2.7.2.4). Catalysed by aspartate kinase: lysC (J5A60_06775); bifunctional aspartokinase / homoserine dehydrogenase 1: thrA (J5A60_02180).
Step 2: 4-Phospho-L-aspartate <=> L-Aspartate 4-semialdehyde. L-Aspartate 4-semialdehyde + Orthophosphate + NADP+ <=> 4-Phospho-L-aspartate + NADPH + H+ (R02291, EC 1.2.1.11). Catalysed by aspartate-semialdehyde dehydrogenase: asd (J5A60_08170).
Step 3: L-Aspartate 4-semialdehyde <=> L-Homoserine. L-Homoserine + NAD+ <=> L-Aspartate 4-semialdehyde + NADH + H+ (R01773, EC 1.1.1.3). Catalysed by bifunctional aspartokinase / homoserine dehydrogenase 1: thrA. Alternatively: L-Homoserine + NADP+ <=> L-Aspartate 4-semialdehyde + NADPH + H+ (R01775, EC 1.1.1.3). Catalysed by bifunctional aspartokinase / homoserine dehydrogenase 1: thrA.
Step 4: L-Homoserine <=> O-Succinyl-L-homoserine. Succinyl-CoA + L-Homoserine <=> CoA + O-Succinyl-L-homoserine (R01777, EC 2.3.1.46). Catalysed by homoserine O-acetyltransferase/O-succinyltransferase: J5A60_05120.
Step 5: O-Succinyl-L-homoserine <=> L-Cystathionine. O-Succinyl-L-homoserine + L-Cysteine <=> L-Cystathionine + Succinate (R03260, EC 2.5.1.48). Catalysed by cystathionine gamma-synthase: J5A60_06795.
Step 6: From the product of step 3: L-Homoserine <=> O-Phospho-L-homoserine. ATP + L-Homoserine <=> ADP + O-Phospho-L-homoserine (R01771, EC 2.7.1.39). Catalysed by homoserine kinase: thrB (J5A60_02175).
Step 7: O-Phospho-L-homoserine <=> L-Cystathionine. Reaction R13363. No gene is listed for this step.
Step 8: L-Cystathionine <=> L-Homocysteine. L-Cystathionine + H2O <=> L-Homocysteine + Ammonia + Pyruvate (R01286, EC 4.4.1.13). Catalysed by cysteine-S-conjugate beta-lyase: metC (J5A60_03760).
Step 9: L-Homocysteine <=> L-Methionine. 5-Methyltetrahydrofolate + L-Homocysteine <=> Tetrahydrofolate + L-Methionine (R00946, EC 2.1.1.13). Catalysed by 5-methyltetrahydrofolate--homocysteine methyltransferase: metH (J5A60_05265). Alternatively: 5-Methyltetrahydropteroyltri-L-glutamate + L-Homocysteine <=> Tetrahydropteroyltri-L-glutamate + L-Methionine (R04405, EC 2.1.1.14). Catalysed by 5-methyltetrahydropteroyltriglutamate--homocysteine methyltransferase: metE (J5A60_03215).

## Reaction sequence 8
Step 1: L-Glutamate <=> L-Glutamyl-tRNA(Glu). tRNA(Glu) + L-Glutamate + ATP <=> L-Glutamyl-tRNA(Glu) + Diphosphate + AMP (R05578, EC 6.1.1.17). Catalysed by glutamyl-tRNA synthetase: gltX (J5A60_01810).
Step 2: L-Glutamyl-tRNA(Glu) <=> (S)-4-Amino-5-oxopentanoate. L-Glutamyl-tRNA(Glu) + NADPH + H+ <=> (S)-4-Amino-5-oxopentanoate + tRNA(Glu) + NADP+ (R04109, EC 1.2.1.70). Catalysed by glutamyl-tRNA reductase: J5A60_03460.
Step 3: (S)-4-Amino-5-oxopentanoate <=> 5-Aminolevulinate. 5-Aminolevulinate <=> (S)-4-Amino-5-oxopentanoate (R02272, EC 5.4.3.8). Catalysed by glutamate-1-semialdehyde 2,1-aminomutase: hemL (J5A60_05580).
Step 4: 5-Aminolevulinate <=> Porphobilinogen. 2 5-Aminolevulinate <=> Porphobilinogen + 2 H2O (R00036, EC 4.2.1.24). Catalysed by porphobilinogen synthase: hemB (J5A60_00315).
Step 5: Porphobilinogen <=> Hydroxymethylbilane. 4 Porphobilinogen + H2O <=> Hydroxymethylbilane + 4 Ammonia (R00084, EC 2.5.1.61). Catalysed by hydroxymethylbilane synthase: hemC (J5A60_07670).
Step 6: Hydroxymethylbilane <=> Uroporphyrinogen III. Hydroxymethylbilane <=> Uroporphyrinogen III + H2O (R03165, EC 4.2.1.75). Catalysed by uroporphyrinogen-III synthase: J5A60_07665.
Step 7: Uroporphyrinogen III <=> Coproporphyrinogen III. Uroporphyrinogen III <=> Coproporphyrinogen III + 4 CO2 (R03197, EC 4.1.1.37). Catalysed by uroporphyrinogen decarboxylase: hemE (J5A60_08365).
Step 8: Coproporphyrinogen III <=> Protoporphyrinogen IX. Coproporphyrinogen III + 2 S-Adenosyl-L-methionine <=> Protoporphyrinogen IX + 2 CO2 + 2 L-Methionine + 2 5'-Deoxyadenosine (R06895, EC 1.3.98.3). Catalysed by oxygen-independent coproporphyrinogen III oxidase: hemN (J5A60_01855).
Step 9: Protoporphyrinogen IX <=> Protoporphyrin. Protoporphyrinogen IX + 3 Quinone <=> Protoporphyrin + 3 Hydroquinone (R09489, EC 1.3.5.3). Catalysed by menaquinone-dependent protoporphyrinogen oxidase: hemG (J5A60_08060).
Step 10: Protoporphyrin <=> Heme. Protoporphyrin + Fe2+ <=> Heme + 2 H+ (R00310, EC 4.98.1.1). Catalysed by protoporphyrin/coproporphyrin ferrochelatase: hemH (J5A60_05870).

## Reaction sequence 9
Step 1: Malonyl-[acyl-carrier protein] <=> Malonyl-[acp] methyl ester. S-Adenosyl-L-methionine + Malonyl-[acyl-carrier protein] <=> S-Adenosyl-L-homocysteine + Malonyl-[acp] methyl ester (R09543, EC 2.1.1.197). Catalysed by malonyl-CoA O-methyltransferase: bioC (J5A60_01630).
Step 2: Malonyl-[acp] methyl ester <=> 3-Ketoglutaryl-[acp] methyl ester. Malonyl-[acp] methyl ester + Malonyl-[acyl-carrier protein] <=> 3-Ketoglutaryl-[acp] methyl ester + CO2 + Acyl-carrier protein (R10115, EC 2.3.1.179, 2.3.1.41). Catalysed by 3-oxoacyl-[acyl-carrier-protein] synthase I: J5A60_00970, J5A60_00995, fabB; 3-oxoacyl-[acyl-carrier-protein] synthase II: J5A60_00985.

Name of this pathway: Metabolic pathways - Aggregatibacter sp. oral taxon 513
KEGG pathway agj01100
Class: Pathway map
